One subsystem of R_gnavus (DriesClose/Validation-PaRMMoSaHN), a genome-scale metabolic model of an organism or community that the file does not name: 9 reactions and 6 genes.

1. Octanoyl-[acyl-carrier protein]:malonyl-[acyl-carrier-protein] C-acyltransferase (decarboxylating), EC 2.3.1.179, 2.3.1.41
   H+ + Octanoyl-ACP + Malonyl-acyl-carrierprotein- => CO2 + 3-oxodecanoyl-acp + ACP  (cytosol)
   Genes: BPNJPA_01105 or BPNJPA_01110 or BPNJPA_01115 or BPNJPA_01130 or BPNJPA_11620 or BPNJPA_12685

2. acetyl-CoA:[acyl-carrier-protein] S-acetyltransferase, EC 2.3.1.180
   Acetyl-CoA + ACP <=> CoA + Acetyl-ACP  (cytosol)
   Genes: BPNJPA_01110 or BPNJPA_01115 or BPNJPA_01130 or BPNJPA_11620 or BPNJPA_12685

3. Acyl-[acyl-carrier-protein]:malonyl-[acyl-carrier-protein] C-acyltransferase (decarboxylating), EC 2.3.1.179, 2.3.1.41
   H+ + Malonyl-acyl-carrierprotein- + Acetyl-ACP => CO2 + Acetoacetyl-ACP + ACP  (cytosol)
   Genes: BPNJPA_01105 or BPNJPA_01110 or BPNJPA_01115 or BPNJPA_01130 or BPNJPA_11620 or BPNJPA_12685

4. Malonyl-CoA:[acyl-carrier-protein] S-malonyltransferase, EC 2.3.1.85, 2.3.1.86
   Malonyl-CoA + ACP => CoA + Malonyl-acyl-carrierprotein-  (cytosol)
   Genes: BPNJPA_01110 or BPNJPA_01115 or BPNJPA_11620 or BPNJPA_12685

5. Tetradecanoyl-[acyl-carrier protein]:malonyl-[acyl-carrier-protein] C-acyltransferase (decarboxylating), EC 2.3.1.179, 2.3.1.41
   H+ + Myristoyl-ACP + Malonyl-acyl-carrierprotein- => CO2 + 3-oxohexadecanoyl-acp + ACP  (cytosol)
   Genes: BPNJPA_01105 or BPNJPA_01110 or BPNJPA_01115 or BPNJPA_01130 or BPNJPA_11620 or BPNJPA_12685

6. dodecanoyl-[acyl-carrier-protein]:malonyl-[acyl-carrier-protein] C-acyltransferase (decarboxylating), EC 2.3.1.179, 2.3.1.41
   H+ + Dodecanoyl-ACP + Malonyl-acyl-carrierprotein- => CO2 + 3-oxotetradecanoyl-acp + ACP  (cytosol)
   Genes: BPNJPA_01105 or BPNJPA_01110 or BPNJPA_01115 or BPNJPA_01130 or BPNJPA_11620 or BPNJPA_12685

7. butyryl-[acyl-carrier protein]:malonyl-[acyl-carrier-protein] C-acyltransferase (decarboxylating), EC 2.3.1.179, 2.3.1.41
   H+ + Butyryl-ACP + Malonyl-acyl-carrierprotein- => CO2 + 3-Oxohexanoyl-[acp] + ACP  (cytosol)
   Genes: BPNJPA_01105 or BPNJPA_01110 or BPNJPA_01115 or BPNJPA_01130 or BPNJPA_11620 or BPNJPA_12685

8. Decanoyl-[acyl-carrier protein]:malonyl-[acyl-carrier-protein] C-acyltransferase (decarboxylating), EC 2.3.1.179, 2.3.1.41
   H+ + Decanoyl-ACP + Malonyl-acyl-carrierprotein- => CO2 + 3-oxododecanoyl-acp + ACP  (cytosol)
   Genes: BPNJPA_01105 or BPNJPA_01110 or BPNJPA_01115 or BPNJPA_01130 or BPNJPA_11620 or BPNJPA_12685

9. hexanoyl-[acyl-carrier protein]:malonyl-[acyl-carrier-protein] C-acyltransferase (decarboxylating), EC 2.3.1.179, 2.3.1.41
   H+ + Hexanoyl-ACP + Malonyl-acyl-carrierprotein- => CO2 + 3-oxooctanoyl-acp + ACP  (cytosol)
   Genes: BPNJPA_01105 or BPNJPA_01110 or BPNJPA_01115 or BPNJPA_01130 or BPNJPA_11620 or BPNJPA_12685

Subsystem: PWY66-429